# Cardiolipin Biosynthesis CL(18:2(9Z,12Z)/22:5(4Z,7Z,10Z,13Z,16Z)/20:5(5Z,8Z,11Z,14Z,17Z)/16:1(9Z)) (SMP0659167)

Organism: Rattus norvegicus
Category: Metabolite Pathway / Metabolic

## Summary
Cardiolipin (CL) is an important component of the inner mitochondrial membrane where it constitutes about 20% of the total lipid composition. It is essential for the optimal function of numerous enzymes that are involved in mitochondrial energy metabolism (Wikipedia). Cardiolipin biosynthesis occurs mainly in the mitochondria, but there also exists an alternative synthesis route for CDP-diacylglycerol that takes place in the endoplasmic reticulum. This second route may supplement this pathway. All membrane-localized enzymes are coloured dark green in the image. First, dihydroxyacetone phosphate (or glycerone phosphate) from glycolysis is used by the cytosolic enzyme glycerol-3-phosphate dehydrogenase [NAD(+)] to synthesize sn-glycerol 3-phosphate. Second, the mitochondrial outer membrane enzyme glycerol-3-phosphate acyltransferase esterifies an acyl-group to the sn-1 position of sn-glycerol 3-phosphate to form 1-acyl-sn-glycerol 3-phosphate (lysophosphatidic acid or LPA). Third, the enzyme 1-acyl-sn-glycerol-3-phosphate acyltransferase converts LPA into phosphatidic acid (PA or 1,2-diacyl-sn-glycerol 3-phosphate) by esterifying an acyl-group to the sn-2 position of the glycerol backbone. PA is then transferred to the inner mitochondrial membrane to continue cardiolipin synthesis. Fourth, magnesium-dependent phosphatidate cytidylyltransferase catalyzes the conversion of PA into CDP-diacylglycerol. Fifth, CDP-diacylglycerol--glycerol-3-phosphate 3-phosphatidyltransferase synthesizes phosphatidylglycerophosphate (PGP). Sixth, phosphatidylglycerophosphatase and protein-tyrosine phosphatase dephosphorylates PGP to form phosphatidylglycerol (PG). Last, cardiolipin synthase catalyzes the synthesis of cardiolipin by transferring a phosphatidyl group from a second CDP-diacylglycerol to PG. It requires a divalent metal cation cofactor.

## References
PMID 15057822, PMID 22673903, PMID 15489334, PMID 15632090